One subsystem of Escherichia coli str. K-12 substr. MG1655 (macsbio/efmviz), a genome-scale metabolic model of Escherichia coli: 6 reactions and 5 genes.

reaction | equation | compartment | EC | gene rule | PMID
2,3-diaminopropionate transport via diffusion | 2,3-diaminopropionate [extracellular space] => 2,3-diaminopropionate [periplasm] | several | - | ompC [b2215] or ompF [b0929] or ompN [b1377] or phoE [b0241] | -
Glucose transport via diffusion (extracellular to periplasm) | D-Glucose [extracellular space] => D-Glucose [periplasm] | several | - | lamB [b4036] | -
Acetate transport via diffusion (extracellular to periplasm) | Acetate [periplasm] => Acetate [extracellular space] | several | - | ompC [b2215] or ompF [b0929] or ompN [b1377] or phoE [b0241] | -
D-lactate transport via diffusion (extracellular to periplasm) | D-Lactate [periplasm] => D-Lactate [extracellular space] | several | - | ompC [b2215] or phoE [b0241] or ompN [b1377] or ompF [b0929] | -
Ethanol transport via diffusion (extracellular to periplasm) | Ethanol [periplasm] => Ethanol [extracellular space] | several | - | ompC [b2215] or ompF [b0929] or phoE [b0241] or ompN [b1377] | -
Succinate transport via diffusion (extracellular to periplasm) | Succinate [periplasm] => Succinate [extracellular space] | several | - | ompC [b2215] or ompF [b0929] or ompN [b1377] or phoE [b0241] | -

Subsystem: Transport, Outer Membrane Porin